Biosynthesis of type II polyketide products in Syntrophothermus lipocalidus (strain DSM 12680 / TGB-C1)
Subsystem of Path2Models BMID000000141397, a genome-scale metabolic model of Syntrophothermus lipocalidus (strain DSM 12680 / TGB-C1). It holds 1 reaction and 2 genes.
The model assigns no subsystems; reactions are grouped by the KEGG pathway of their KEGG reaction, so a group may be only a fragment of its pathway. Arrows are two-way because the pipeline did not curate directions.

- 2 H(+) + NADH(2-) + flavin mononucleotide <=> FMNH2 + NAD(+) in the intracellular. FMNH2:NAD+ oxidoreductase (EC 1.5.1.-, 1.5.1.29, 1.5.1.39, 1.5.1.41, 1.5.1.42), encoded by MetaCyc_GHUR_1396_MONOMER or MetaCyc_GHUR_2111_MONOMER.

Genes: MetaCyc_GHUR_1396_MONOMER, MetaCyc_GHUR_2111_MONOMER